GTP Degradation and Molybdenum Cofactor Biosynthesis (SMP0463965)

Organism: Acinetobacter baumannii AB0057
Category: Metabolite Pathway / Metabolic
Propagated by homology from SMP0001902

Summary
GTP, produced in the nucleotide de novo biosyntheis pathway, interacts with a water molecule through a GTP cyclohydrolase resulting in a formate, hydrogen ion and a 7,8-dihydroneopterin 3'-triphosphate. The latter compound interacts with a water molecule through a dihydroneopterin triphosphate pyrophosphohydrolase resulting in the release of a pyrophosphate, a hydrogen ion and a 7,8-dihydroneopterin 3'-phosphate. The latter compound interacts with water spontaneously resulting in the release of a phosphate and a 7,8 dihydroneopterin. The latter compound interacts with a dihydroneopterin aldolase resulting in the release of a glycolaldehyde and a 6-hydroxymethyl-7,8-dihydropterin. This compound then is then diphosphorylated by reacting with a ATP driven 6-hydroxymethyl-7,8-dihydropterin pyrophosphokinase resulting in the release of a hydrogen ion, an AMP and 6-hydroxymethyl-7,8-dihydropterin diphosphate. GTP interacts with a cyclic pyranopterin monophosphate synthase resulting in the release of a diphosphate and a cyclic pyranopterin phosphate. The latter compound interacts with a thiocarboxylated small subunit of molybdopterin synthase (a protein) and a water molecule through a molybdopterin synthase resulting in the release of 4 hydrogen ions, 2 small subunits of molybdopterin synthase and a molybdopterin. The molybdopterin interacts with an ATP and a hydrogen ion through a molybdopterin adenylyltransferase resulting in the release of a diphosphate and a molybdopterin adenine dinucleotide. The latter compound is then metabolized by a hydrogen ion and a molybdate through a molybdopterin molybdenumtransferase resulting in the release of an AMP, a water molecule and a molybdopterin cofactor. The molybdopterin cofactor can procede to the guanylyl molybdenum cofactor biosynthesis pathway or it can be metabolized into a cytidylyl molybdenum cofactor by interacting with a CTP and a hydrogen ion through a molybdenym cofactor cytidylyltransferase resulting in the release of a pyrophosphate and a cytidyllyl molybdenum cofactor